Folate metabolism in Streptococcus pneumoniae GA47283
Subsystem of AGORA2 Streptococcus pneumoniae GA47283, a genome-scale metabolic model of Streptococcus pneumoniae GA47283, version 2.01. It holds 23 reactions and 17 genes.

- chorismate + L-glutamine => 4-amino-4-deoxychorismate + L-glutamate in the cytosol. 4-amino-4-deoxychorismate synthase (EC 2.6.1.85), encoded by 760832.3.1753_21.peg or 760832.3.639_22.peg.
- 4-amino-4-deoxychorismate => 4-Aminobenzoate + proton + Pyruvate in the cytosol. 4-aminobenzoate synthase (EC 4.1.3.38), encoded by 760832.3.639_22.peg.
- 2-Amino-4-hydroxy-6-hydroxymethyl-7,8-dihydropteridine + 4-Aminobenzoate => Dihydropteroate + Water in the cytosol. dihydropteroate synthase (EC 2.5.1.15), encoded by SPAR91_RS05320.
- ATP + Dihydropteroate + L-glutamate => ADP + 7,8-Dihydrofolate + proton + hydrogenphosphate in the cytosol. dihydrofolate synthase (EC 6.3.2.12), encoded by 760832.3.174_11_19.peg or 760832.3.275_11_19.peg.
- 7,8-Dihydrofolate + Nicotinamide adenine dinucleotide phosphate <=> Folate + Nicotinamide adenine dinucleotide phosphate - reduced in the cytosol. dihydrofolate reductase (EC 1.5.1.3), encoded by SPAR91_RS10775.
- 7,8-Dihydrofolate + proton + Nicotinamide adenine dinucleotide phosphate - reduced <=> Nicotinamide adenine dinucleotide phosphate + 5,6,7,8-Tetrahydrofolate in the cytosol. Dihydrofolate Reductase (EC 1.5.1.3), encoded by 760832.3.1503_12.peg.
- ATP + L-glutamate + 5,6,7,8-Tetrahydrofolate => ADP + proton + hydrogenphosphate + Tetrahydrofolyl-[Glu](2) in the cytosol. TetrahydrofolateL-glutamate gamma-ligase (ADP-forming) (EC 6.3.2.17), encoded by 760832.3.174_11_19.peg or 760832.3.275_11_19.peg.
- ATP + Formate + 5,6,7,8-Tetrahydrofolate => 10-Formyltetrahydrofolate + ADP + hydrogenphosphate in the cytosol. Formate-Tetrahydrofolate Ligase (EC 6.3.2.17), encoded by SPAR91_RS09525.
- 10-Formyltetrahydrofolate + ATP + 4 L-glutamate => 10-formyltetrahydrofolate-[Glu](5) + ADP + 3 Water + proton + hydrogenphosphate in the cytosol. Folylpolyglutamate Synthetase (10Fthf) (EC 6.3.2.17), encoded by (SPAR91_RS05325 or SPAR91_RS04865) and (SPAR91_RS05325 or SPAR91_RS04865).
- Water + 5,10-Methenyltetrahydrofolate <=> 10-Formyltetrahydrofolate + proton in the cytosol. Methenyltetrahydrofolate Cyclohydrolase (EC 3.5.4.9), encoded by SPAR91_RS09525 or (SPAR91_RS07785 and SPAR91_RS07785).
- 2-Amino-4-hydroxy-6-hydroxymethyl-7,8-dihydropteridine diphosphate + 4-Aminobenzoate => Dihydropteroate + Diphosphate in the cytosol. dihydropteroate synthase (EC 2.5.1.15), encoded by 760832.3.274.peg.
- meso-2,6-Diaminoheptanedioate + Water + Nicotinamide adenine dinucleotide phosphate <=> proton + L-2-Amino-6-oxopimelate + Nicotinamide adenine dinucleotide phosphate - reduced + Ammonium in the cytosol. Meso-diaminopimelate D-dehydrogenase (EC 1.4.1.16), encoded by 760832.3.1917.peg.
- 7,8-dihydroneopterin 3-triphosphate(4-) + Water => Dihydroneopterin monophosphate + proton + Diphosphate in the cytosol. Dihydroneopterin triphosphate pyrophosphatase (EC 3.6.1.-), no gene assigned.
- Dihydroneopterin monophosphate + Water => Dihydroneopterin + hydrogenphosphate in the cytosol. Dihydroneopterin monophosphate dephosphorylase (EC 3.6.1.-), no gene assigned.
- Dihydroneopterin => 2-Amino-4-hydroxy-6-hydroxymethyl-7,8-dihydropteridine + glycolaldehyde in the cytosol. dihydroneopterin aldolase (EC 4.1.2.25), encoded by 760832.3.277_7.peg.
- 2-Amino-4-hydroxy-6-hydroxymethyl-7,8-dihydropteridine + ATP => 2-Amino-4-hydroxy-6-hydroxymethyl-7,8-dihydropteridine diphosphate + AMP + proton in the cytosol. 2-amino-4-hydroxy-6-hydroxymethyldihydropteridine diphosphokinase (EC 2.7.6.3), encoded by 760832.3.277_7.peg.
- 5-formyltetrahydrofolate(2-) + ATP => ADP + 5,10-Methenyltetrahydrofolate + hydrogenphosphate in the cytosol. 5-Formethyltetrahydrofolate Cyclo-Ligase (EC 6.3.3.2), encoded by SPAR91_RS13530.
- 5,10-Methylenetetrahydrofolate + Nicotinamide adenine dinucleotide phosphate <=> 5,10-Methenyltetrahydrofolate + Nicotinamide adenine dinucleotide phosphate - reduced in the cytosol. Methylenetetrahydrofolate Dehydrogenase (NADP) (EC 1.5.1.5), encoded by SPAR91_RS07785 and SPAR91_RS07785.
- 5-Methyltetrahydrofolate + Nicotinamide adenine dinucleotide phosphate <=> 2 proton + 5,10-Methylenetetrahydrofolate + Nicotinamide adenine dinucleotide phosphate - reduced in the cytosol. methylenetetrahydrofolate reductase NADPH2 (EC 1.5.1.20), encoded by SPAR91_RS06520.
- GTP + Water => Formamidopyrimidine nucleoside triphosphate in the cytosol. GTP 7, 8-8, 9-Dihydrolase (EC 3.5.4.16), encoded by SPAR91_RS05330.
- Formamidopyrimidine nucleoside triphosphate + Water => 2,5-Diaminopyrimidine nucleoside triphosphate + Formate + proton in the cytosol. Formamidopyrimidine Nucleoside Triphosphate 7, 8-8, 9-Dihydrolase (EC 3.5.4.16), encoded by SPAR91_RS05330.
- 2,5-Diaminopyrimidine nucleoside triphosphate => 2,5-Diamino-6-(5-triphosphoryl-3,4-trihydroxy-2-oxopentyl)- amino-4-oxopyrimidine in the cytosol. GTP 7, 8-8, 9-Dihydrolase (EC 3.5.4.16), encoded by SPAR91_RS05330.
- 7,8-dihydroneopterin 3-triphosphate(4-) + Water => 2,5-Diamino-6-(5-triphosphoryl-3,4-trihydroxy-2-oxopentyl)- amino-4-oxopyrimidine in the cytosol. 2-Amino-4-Hydroxy-6- (Erythro-1, 2, 3-Trihydroxypropyl) Dihydropteridine Triphosphate 7, 8-8, 9-Dihydrolase (EC 3.5.4.16), encoded by SPAR91_RS05330.

Genes: 760832.3.639_22.peg, 760832.3.1753_21.peg, 760832.3.1917.peg, SPAR91_RS10775, 760832.3.1503_12.peg, 760832.3.174_11_19.peg, 760832.3.275_11_19.peg, 760832.3.277_7.peg, SPAR91_RS05320, 760832.3.274.peg, SPAR91_RS05325, SPAR91_RS04865, SPAR91_RS13530, SPAR91_RS09525, SPAR91_RS06520, SPAR91_RS07785, SPAR91_RS05330